Steroid metabolism in Homo sapiens (part 2 of 2)
Subsystem of ecModel_batch (SysBioChalmers/EnzymeConstrained_humanModels), a genome-scale metabolic model of Homo sapiens. It holds 254 reactions and 103 genes.

127. (No1)
   2.1786e-05 prot_Q9HB55 [extracellular] + pmet_HMR_7941 [endoplasmic reticulum] → estradiol-17beta [endoplasmic reticulum] + formate [endoplasmic reticulum] + 2 H2O [endoplasmic reticulum] + NADP+ [endoplasmic reticulum]
   Genes: CYP3A43

128. (No2)
   2.1786e-05 prot_P10635 [extracellular] + pmet_HMR_7941 [endoplasmic reticulum] → estradiol-17beta [endoplasmic reticulum] + formate [endoplasmic reticulum] + 2 H2O [endoplasmic reticulum] + NADP+ [endoplasmic reticulum]
   Genes: CYP2D6

129. (No3)
   2.1786e-05 prot_P20815 [extracellular] + pmet_HMR_7941 [endoplasmic reticulum] → estradiol-17beta [endoplasmic reticulum] + formate [endoplasmic reticulum] + 2 H2O [endoplasmic reticulum] + NADP+ [endoplasmic reticulum]
   Genes: CYP3A5

130. (No4)
   2.1786e-05 prot_P33260 [extracellular] + pmet_HMR_7941 [endoplasmic reticulum] → estradiol-17beta [endoplasmic reticulum] + formate [endoplasmic reticulum] + 2 H2O [endoplasmic reticulum] + NADP+ [endoplasmic reticulum]
   Genes: CYP2C18

131. (No5)
   1.177e-05 prot_P05181 [extracellular] + pmet_HMR_7941 [endoplasmic reticulum] → estradiol-17beta [endoplasmic reticulum] + formate [endoplasmic reticulum] + 2 H2O [endoplasmic reticulum] + NADP+ [endoplasmic reticulum]
   Genes: CYP2E1

132. (No6)
   2.1786e-05 prot_P51589 [extracellular] + pmet_HMR_7941 [endoplasmic reticulum] → estradiol-17beta [endoplasmic reticulum] + formate [endoplasmic reticulum] + 2 H2O [endoplasmic reticulum] + NADP+ [endoplasmic reticulum]
   Genes: CYP2J2

133. (No7)
   5.3163e-06 prot_P11511 [extracellular] + pmet_HMR_7941 [endoplasmic reticulum] → estradiol-17beta [endoplasmic reticulum] + formate [endoplasmic reticulum] + 2 H2O [endoplasmic reticulum] + NADP+ [endoplasmic reticulum]
   Genes: CYP19A1

134. (No8)
   2.1786e-05 prot_Q16678 [extracellular] + pmet_HMR_7941 [endoplasmic reticulum] → estradiol-17beta [endoplasmic reticulum] + formate [endoplasmic reticulum] + 2 H2O [endoplasmic reticulum] + NADP+ [endoplasmic reticulum]
   Genes: CYP1B1

135. (No9)
   1.177e-05 prot_P11712 [extracellular] + pmet_HMR_7941 [endoplasmic reticulum] → estradiol-17beta [endoplasmic reticulum] + formate [endoplasmic reticulum] + 2 H2O [endoplasmic reticulum] + NADP+ [endoplasmic reticulum]
   Genes: CYP2C9

136. (No10)
   2.1786e-05 prot_P10632 [extracellular] + pmet_HMR_7941 [endoplasmic reticulum] → estradiol-17beta [endoplasmic reticulum] + formate [endoplasmic reticulum] + 2 H2O [endoplasmic reticulum] + NADP+ [endoplasmic reticulum]
   Genes: CYP2C8

137. (No11)
   2.1786e-05 prot_P04798 [extracellular] + pmet_HMR_7941 [endoplasmic reticulum] → estradiol-17beta [endoplasmic reticulum] + formate [endoplasmic reticulum] + 2 H2O [endoplasmic reticulum] + NADP+ [endoplasmic reticulum]
   Genes: CYP1A1

138. (No12)
   2.1786e-05 prot_P05177 [extracellular] + pmet_HMR_7941 [endoplasmic reticulum] → estradiol-17beta [endoplasmic reticulum] + formate [endoplasmic reticulum] + 2 H2O [endoplasmic reticulum] + NADP+ [endoplasmic reticulum]
   Genes: CYP1A2

139. (No13)
   2.1786e-05 prot_P13584 [extracellular] + pmet_HMR_7941 [endoplasmic reticulum] → estradiol-17beta [endoplasmic reticulum] + formate [endoplasmic reticulum] + 2 H2O [endoplasmic reticulum] + NADP+ [endoplasmic reticulum]
   Genes: CYP4B1

140. (No14)
   2.1786e-05 prot_Q7Z449 [extracellular] + pmet_HMR_7941 [endoplasmic reticulum] → estradiol-17beta [endoplasmic reticulum] + formate [endoplasmic reticulum] + 2 H2O [endoplasmic reticulum] + NADP+ [endoplasmic reticulum]
   Genes: CYP2U1

141. (No15)
   2.1786e-05 prot_P08684 [extracellular] + pmet_HMR_7941 [endoplasmic reticulum] → estradiol-17beta [endoplasmic reticulum] + formate [endoplasmic reticulum] + 2 H2O [endoplasmic reticulum] + NADP+ [endoplasmic reticulum]
   Genes: CYP3A4

142. (No16)
   2.1786e-05 prot_P24462 [extracellular] + pmet_HMR_7941 [endoplasmic reticulum] → estradiol-17beta [endoplasmic reticulum] + formate [endoplasmic reticulum] + 2 H2O [endoplasmic reticulum] + NADP+ [endoplasmic reticulum]
   Genes: CYP3A7

143. (No17)
   2.1786e-05 prot_Q96SQ9 [extracellular] + pmet_HMR_7941 [endoplasmic reticulum] → estradiol-17beta [endoplasmic reticulum] + formate [endoplasmic reticulum] + 2 H2O [endoplasmic reticulum] + NADP+ [endoplasmic reticulum]
   Genes: CYP2S1

144. (No18)
   0.0006065 prot_Q9HBI6 [extracellular] + pmet_HMR_7941 [endoplasmic reticulum] → estradiol-17beta [endoplasmic reticulum] + formate [endoplasmic reticulum] + 2 H2O [endoplasmic reticulum] + NADP+ [endoplasmic reticulum]
   Genes: CYP4F11

145. (No19)
   2.1786e-05 prot_Q86W10 [extracellular] + pmet_HMR_7941 [endoplasmic reticulum] → estradiol-17beta [endoplasmic reticulum] + formate [endoplasmic reticulum] + 2 H2O [endoplasmic reticulum] + NADP+ [endoplasmic reticulum]
   Genes: CYP4Z1

146. (No20)
   2.1786e-05 prot_Q9HCS2 [extracellular] + pmet_HMR_7941 [endoplasmic reticulum] → estradiol-17beta [endoplasmic reticulum] + formate [endoplasmic reticulum] + 2 H2O [endoplasmic reticulum] + NADP+ [endoplasmic reticulum]
   Genes: CYP4F12

147. (No21)
   2.1786e-05 prot_Q8N118 [extracellular] + pmet_HMR_7941 [endoplasmic reticulum] → estradiol-17beta [endoplasmic reticulum] + formate [endoplasmic reticulum] + 2 H2O [endoplasmic reticulum] + NADP+ [endoplasmic reticulum]
   Genes: CYP4X1

148. (No22)
   2.1786e-05 prot_P98187 [extracellular] + pmet_HMR_7941 [endoplasmic reticulum] → estradiol-17beta [endoplasmic reticulum] + formate [endoplasmic reticulum] + 2 H2O [endoplasmic reticulum] + NADP+ [endoplasmic reticulum]
   Genes: CYP4F8

149. (No23)
   1.177e-05 prot_P20813 [extracellular] + pmet_HMR_7941 [endoplasmic reticulum] → estradiol-17beta [endoplasmic reticulum] + formate [endoplasmic reticulum] + 2 H2O [endoplasmic reticulum] + NADP+ [endoplasmic reticulum]
   Genes: CYP2B6

150. (No24)
   2.1786e-05 prot_P24903 [extracellular] + pmet_HMR_7941 [endoplasmic reticulum] → estradiol-17beta [endoplasmic reticulum] + formate [endoplasmic reticulum] + 2 H2O [endoplasmic reticulum] + NADP+ [endoplasmic reticulum]
   Genes: CYP2F1

151. (No25)
   2.1786e-05 prot_Q16696 [extracellular] + pmet_HMR_7941 [endoplasmic reticulum] → estradiol-17beta [endoplasmic reticulum] + formate [endoplasmic reticulum] + 2 H2O [endoplasmic reticulum] + NADP+ [endoplasmic reticulum]
   Genes: CYP2A13

152. (No26)
   2.1786e-05 prot_P20853 [extracellular] + pmet_HMR_7941 [endoplasmic reticulum] → estradiol-17beta [endoplasmic reticulum] + formate [endoplasmic reticulum] + 2 H2O [endoplasmic reticulum] + NADP+ [endoplasmic reticulum]
   Genes: CYP2A7

153. (No27)
   1.177e-05 prot_P11509 [extracellular] + pmet_HMR_7941 [endoplasmic reticulum] → estradiol-17beta [endoplasmic reticulum] + formate [endoplasmic reticulum] + 2 H2O [endoplasmic reticulum] + NADP+ [endoplasmic reticulum]
   Genes: CYP2A6

154. (arm)
   H+ + NADPH + O2 + testosterone → pmet_HMR_7957  (endoplasmic reticulum)
   Genes: CYP3A43 or CYP2D6 or CYP3A5 or CYP2C18 or CYP2E1 or CYP2J2 or CYP19A1 or CYP1B1 or CYP2C9 or CYP2C8 or CYP1A1 or CYP1A2 or CYP4B1 or CYP2U1 or CYP3A4 or CYP3A7 or CYP2C19 or CYP2S1 or CYP4F11 or CYP4Z1 or CYP4F12 or CYP4X1 or CYP4F8 or CYP2B6 or CYP2F1 or CYP2A13 or CYP2A7 or CYP2A6 or ENSG00000272532 or ENSG00000275211 or ENSG00000280905 or CYP3A7-CYP3A51P or ENSG00000282966 or ENSG00000283284

155. (No1)
   2.1786e-05 prot_Q9HB55 [extracellular] + pmet_HMR_7957 [endoplasmic reticulum] → 19-hydroxytestosterone [endoplasmic reticulum] + H2O [endoplasmic reticulum] + NADP+ [endoplasmic reticulum]
   Genes: CYP3A43

156. (No2)
   2.1786e-05 prot_P10635 [extracellular] + pmet_HMR_7957 [endoplasmic reticulum] → 19-hydroxytestosterone [endoplasmic reticulum] + H2O [endoplasmic reticulum] + NADP+ [endoplasmic reticulum]
   Genes: CYP2D6

157. (No3)
   2.1786e-05 prot_P20815 [extracellular] + pmet_HMR_7957 [endoplasmic reticulum] → 19-hydroxytestosterone [endoplasmic reticulum] + H2O [endoplasmic reticulum] + NADP+ [endoplasmic reticulum]
   Genes: CYP3A5

158. (No4)
   2.1786e-05 prot_P33260 [extracellular] + pmet_HMR_7957 [endoplasmic reticulum] → 19-hydroxytestosterone [endoplasmic reticulum] + H2O [endoplasmic reticulum] + NADP+ [endoplasmic reticulum]
   Genes: CYP2C18

159. (No5)
   1.177e-05 prot_P05181 [extracellular] + pmet_HMR_7957 [endoplasmic reticulum] → 19-hydroxytestosterone [endoplasmic reticulum] + H2O [endoplasmic reticulum] + NADP+ [endoplasmic reticulum]
   Genes: CYP2E1

160. (No6)
   2.1786e-05 prot_P51589 [extracellular] + pmet_HMR_7957 [endoplasmic reticulum] → 19-hydroxytestosterone [endoplasmic reticulum] + H2O [endoplasmic reticulum] + NADP+ [endoplasmic reticulum]
   Genes: CYP2J2

161. (No7)
   5.3163e-06 prot_P11511 [extracellular] + pmet_HMR_7957 [endoplasmic reticulum] → 19-hydroxytestosterone [endoplasmic reticulum] + H2O [endoplasmic reticulum] + NADP+ [endoplasmic reticulum]
   Genes: CYP19A1

162. (No8)
   2.1786e-05 prot_Q16678 [extracellular] + pmet_HMR_7957 [endoplasmic reticulum] → 19-hydroxytestosterone [endoplasmic reticulum] + H2O [endoplasmic reticulum] + NADP+ [endoplasmic reticulum]
   Genes: CYP1B1

163. (No9)
   1.177e-05 prot_P11712 [extracellular] + pmet_HMR_7957 [endoplasmic reticulum] → 19-hydroxytestosterone [endoplasmic reticulum] + H2O [endoplasmic reticulum] + NADP+ [endoplasmic reticulum]
   Genes: CYP2C9

164. (No10)
   2.1786e-05 prot_P10632 [extracellular] + pmet_HMR_7957 [endoplasmic reticulum] → 19-hydroxytestosterone [endoplasmic reticulum] + H2O [endoplasmic reticulum] + NADP+ [endoplasmic reticulum]
   Genes: CYP2C8

165. (No11)
   2.1786e-05 prot_P04798 [extracellular] + pmet_HMR_7957 [endoplasmic reticulum] → 19-hydroxytestosterone [endoplasmic reticulum] + H2O [endoplasmic reticulum] + NADP+ [endoplasmic reticulum]
   Genes: CYP1A1

166. (No12)
   2.1786e-05 prot_P05177 [extracellular] + pmet_HMR_7957 [endoplasmic reticulum] → 19-hydroxytestosterone [endoplasmic reticulum] + H2O [endoplasmic reticulum] + NADP+ [endoplasmic reticulum]
   Genes: CYP1A2

167. (No13)
   2.1786e-05 prot_P13584 [extracellular] + pmet_HMR_7957 [endoplasmic reticulum] → 19-hydroxytestosterone [endoplasmic reticulum] + H2O [endoplasmic reticulum] + NADP+ [endoplasmic reticulum]
   Genes: CYP4B1

168. (No14)
   2.1786e-05 prot_Q7Z449 [extracellular] + pmet_HMR_7957 [endoplasmic reticulum] → 19-hydroxytestosterone [endoplasmic reticulum] + H2O [endoplasmic reticulum] + NADP+ [endoplasmic reticulum]
   Genes: CYP2U1

169. (No15)
   2.1786e-05 prot_P08684 [extracellular] + pmet_HMR_7957 [endoplasmic reticulum] → 19-hydroxytestosterone [endoplasmic reticulum] + H2O [endoplasmic reticulum] + NADP+ [endoplasmic reticulum]
   Genes: CYP3A4

170. (No16)
   2.1786e-05 prot_P24462 [extracellular] + pmet_HMR_7957 [endoplasmic reticulum] → 19-hydroxytestosterone [endoplasmic reticulum] + H2O [endoplasmic reticulum] + NADP+ [endoplasmic reticulum]
   Genes: CYP3A7

171. (No17)
   1.177e-05 prot_P33261 [extracellular] + pmet_HMR_7957 [endoplasmic reticulum] → 19-hydroxytestosterone [endoplasmic reticulum] + H2O [endoplasmic reticulum] + NADP+ [endoplasmic reticulum]
   Genes: CYP2C19

172. (No18)
   2.1786e-05 prot_Q96SQ9 [extracellular] + pmet_HMR_7957 [endoplasmic reticulum] → 19-hydroxytestosterone [endoplasmic reticulum] + H2O [endoplasmic reticulum] + NADP+ [endoplasmic reticulum]
   Genes: CYP2S1

173. (No19)
   0.0006065 prot_Q9HBI6 [extracellular] + pmet_HMR_7957 [endoplasmic reticulum] → 19-hydroxytestosterone [endoplasmic reticulum] + H2O [endoplasmic reticulum] + NADP+ [endoplasmic reticulum]
   Genes: CYP4F11

174. (No20)
   2.1786e-05 prot_Q86W10 [extracellular] + pmet_HMR_7957 [endoplasmic reticulum] → 19-hydroxytestosterone [endoplasmic reticulum] + H2O [endoplasmic reticulum] + NADP+ [endoplasmic reticulum]
   Genes: CYP4Z1

175. (No21)
   2.1786e-05 prot_Q9HCS2 [extracellular] + pmet_HMR_7957 [endoplasmic reticulum] → 19-hydroxytestosterone [endoplasmic reticulum] + H2O [endoplasmic reticulum] + NADP+ [endoplasmic reticulum]
   Genes: CYP4F12

176. (No22)
   2.1786e-05 prot_Q8N118 [extracellular] + pmet_HMR_7957 [endoplasmic reticulum] → 19-hydroxytestosterone [endoplasmic reticulum] + H2O [endoplasmic reticulum] + NADP+ [endoplasmic reticulum]
   Genes: CYP4X1

177. (No23)
   2.1786e-05 prot_P98187 [extracellular] + pmet_HMR_7957 [endoplasmic reticulum] → 19-hydroxytestosterone [endoplasmic reticulum] + H2O [endoplasmic reticulum] + NADP+ [endoplasmic reticulum]
   Genes: CYP4F8

178. (No24)
   1.177e-05 prot_P20813 [extracellular] + pmet_HMR_7957 [endoplasmic reticulum] → 19-hydroxytestosterone [endoplasmic reticulum] + H2O [endoplasmic reticulum] + NADP+ [endoplasmic reticulum]
   Genes: CYP2B6

179. (No25)
   2.1786e-05 prot_P24903 [extracellular] + pmet_HMR_7957 [endoplasmic reticulum] → 19-hydroxytestosterone [endoplasmic reticulum] + H2O [endoplasmic reticulum] + NADP+ [endoplasmic reticulum]
   Genes: CYP2F1

180. (No26)
   2.1786e-05 prot_Q16696 [extracellular] + pmet_HMR_7957 [endoplasmic reticulum] → 19-hydroxytestosterone [endoplasmic reticulum] + H2O [endoplasmic reticulum] + NADP+ [endoplasmic reticulum]
   Genes: CYP2A13

181. (No27)
   2.1786e-05 prot_P20853 [extracellular] + pmet_HMR_7957 [endoplasmic reticulum] → 19-hydroxytestosterone [endoplasmic reticulum] + H2O [endoplasmic reticulum] + NADP+ [endoplasmic reticulum]
   Genes: CYP2A7

182. (No28)
   1.177e-05 prot_P11509 [extracellular] + pmet_HMR_7957 [endoplasmic reticulum] → 19-hydroxytestosterone [endoplasmic reticulum] + H2O [endoplasmic reticulum] + NADP+ [endoplasmic reticulum]
   Genes: CYP2A6

183. (No1)
   H+ [endoplasmic reticulum] + NADPH [endoplasmic reticulum] + O2 [endoplasmic reticulum] + testosterone [endoplasmic reticulum] + 2.1786e-05 prot_P24462 [extracellular] → 6beta-hydroxytestosterone [endoplasmic reticulum] + H2O [endoplasmic reticulum] + NADP+ [endoplasmic reticulum]
   Genes: CYP3A7

184. (arm)
   testosterone + UDP-glucuronate → pmet_HMR_7959  (endoplasmic reticulum)
   Genes: UGT2B28 or UGT2B7 or UGT2B17 or UGT1A1 or ENSG00000242366 or UGT1A10

185. (No1)
   1.9399e-07 prot_Q9BY64 [extracellular] + pmet_HMR_7959 [endoplasmic reticulum] → testosterone glucuronide [endoplasmic reticulum] + UDP [endoplasmic reticulum]
   Genes: UGT2B28

186. (No2)
   1.9399e-07 prot_P16662 [extracellular] + pmet_HMR_7959 [endoplasmic reticulum] → testosterone glucuronide [endoplasmic reticulum] + UDP [endoplasmic reticulum]
   Genes: UGT2B7

187. (No3)
   1.9399e-07 prot_O75795 [extracellular] + pmet_HMR_7959 [endoplasmic reticulum] → testosterone glucuronide [endoplasmic reticulum] + UDP [endoplasmic reticulum]
   Genes: UGT2B17

188. (No4)
   1.9399e-07 prot_P22309 [extracellular] + pmet_HMR_7959 [endoplasmic reticulum] → testosterone glucuronide [endoplasmic reticulum] + UDP [endoplasmic reticulum]
   Genes: UGT1A1

189. (No5)
   1.9399e-07 prot_Q9HAW9 [extracellular] + pmet_HMR_7959 [endoplasmic reticulum] → testosterone glucuronide [endoplasmic reticulum] + UDP [endoplasmic reticulum]
   Genes: ENSG00000242366

190. (No6)
   1.9399e-07 prot_Q9HAW8 [extracellular] + pmet_HMR_7959 [endoplasmic reticulum] → testosterone glucuronide [endoplasmic reticulum] + UDP [endoplasmic reticulum]
   Genes: UGT1A10

191. (No2)
   pmet_HMR_7955 [endoplasmic reticulum] + 0.0004067 prot_P37059 [extracellular] → NAD+ [endoplasmic reticulum] + testosterone [endoplasmic reticulum]
   Genes: HSD17B2

192. (No3)
   0.0004067 prot_Q92506 [extracellular] + pmet_HMR_7955 [endoplasmic reticulum] → NAD+ [endoplasmic reticulum] + testosterone [endoplasmic reticulum]
   Genes: ENSG00000112474

193. (No2)
   pmet_HMR_7931 [endoplasmic reticulum] + 0.0023148 prot_P26439 [extracellular] → H+ [endoplasmic reticulum] + NADH [endoplasmic reticulum] + progesterone [endoplasmic reticulum]
   Genes: HSD3B2

194. (No1)
   cholesterol-sulfate [endoplasmic reticulum] + H2O [endoplasmic reticulum] + 4.2867e-05 prot_P08842 [extracellular] → cholesterol [endoplasmic reticulum] + H+ [endoplasmic reticulum] + sulfate [endoplasmic reticulum]
   Genes: STS

195. (No1)
   dehydroepiandrosterone sulfate [endoplasmic reticulum] + H2O [endoplasmic reticulum] + 4.2867e-05 prot_P08842 [extracellular] → dehydroepiandrosterone [endoplasmic reticulum] + H+ [endoplasmic reticulum] + sulfate [endoplasmic reticulum]
   Genes: STS

196. (arm)
   androsterone + UDP-glucuronate → pmet_HMR_7965  (endoplasmic reticulum)
   Genes: UGT2B28 or UGT2B7 or UGT2B17 or UGT1A1 or ENSG00000242366 or UGT1A10

197. (No1)
   1.9399e-07 prot_Q9BY64 [extracellular] + pmet_HMR_7965 [endoplasmic reticulum] → androsterone-glucuronide [endoplasmic reticulum] + UDP [endoplasmic reticulum]
   Genes: UGT2B28

198. (No2)
   1.9399e-07 prot_P16662 [extracellular] + pmet_HMR_7965 [endoplasmic reticulum] → androsterone-glucuronide [endoplasmic reticulum] + UDP [endoplasmic reticulum]
   Genes: UGT2B7

199. (No3)
   1.9399e-07 prot_O75795 [extracellular] + pmet_HMR_7965 [endoplasmic reticulum] → androsterone-glucuronide [endoplasmic reticulum] + UDP [endoplasmic reticulum]
   Genes: UGT2B17

200. (No4)
   1.9399e-07 prot_P22309 [extracellular] + pmet_HMR_7965 [endoplasmic reticulum] → androsterone-glucuronide [endoplasmic reticulum] + UDP [endoplasmic reticulum]
   Genes: UGT1A1

201. (No5)
   1.9399e-07 prot_Q9HAW9 [extracellular] + pmet_HMR_7965 [endoplasmic reticulum] → androsterone-glucuronide [endoplasmic reticulum] + UDP [endoplasmic reticulum]
   Genes: ENSG00000242366

202. (No6)
   1.9399e-07 prot_Q9HAW8 [extracellular] + pmet_HMR_7965 [endoplasmic reticulum] → androsterone-glucuronide [endoplasmic reticulum] + UDP [endoplasmic reticulum]
   Genes: UGT1A10

203. (No1)
   androsterone [endoplasmic reticulum] + H+ [endoplasmic reticulum] + NADPH [endoplasmic reticulum] + 1.5 O2 [endoplasmic reticulum] + 0.0001634 prot_P56937 [extracellular] → 16alpha-hydroxydehydroepiandrosterone [endoplasmic reticulum] + 2 H2O [endoplasmic reticulum] + NADP+ [endoplasmic reticulum]
   Genes: HSD17B7

204. (No1)
   5-alpha-dihydrotestosterone [cytosol] + PAPS [cytosol] + 0.010381 prot_Q06520 [extracellular] → 5alpha-dihydrotestosterone-sulfate [cytosol] + PAP [cytosol]
   Genes: SULT2A1

205. (No1)
   PAPS [cytosol] + testosterone [cytosol] + 0.010381 prot_Q06520 [extracellular] → PAP [cytosol] + testosterone sulfate [cytosol]
   Genes: SULT2A1

206. (arm)
   etiocholanolone + UDP-glucuronate → pmet_HMR_7980  (endoplasmic reticulum)
   Genes: UGT1A1 or ENSG00000242366 or UGT1A10

207. (No1)
   1.9399e-07 prot_P22309 [extracellular] + pmet_HMR_7980 [endoplasmic reticulum] → etiocholan-3alpha-ol-17-one 3-glucuronide [endoplasmic reticulum] + UDP [endoplasmic reticulum]
   Genes: UGT1A1

208. (No2)
   1.9399e-07 prot_Q9HAW9 [extracellular] + pmet_HMR_7980 [endoplasmic reticulum] → etiocholan-3alpha-ol-17-one 3-glucuronide [endoplasmic reticulum] + UDP [endoplasmic reticulum]
   Genes: ENSG00000242366

209. (No3)
   1.9399e-07 prot_Q9HAW8 [extracellular] + pmet_HMR_7980 [endoplasmic reticulum] → etiocholan-3alpha-ol-17-one 3-glucuronide [endoplasmic reticulum] + UDP [endoplasmic reticulum]
   Genes: UGT1A10

210. (arm)
   5-alpha-dihydrotestosterone + UDP-glucuronate → pmet_HMR_7987  (endoplasmic reticulum)
   Genes: UGT2B28 or UGT2B4 or UGT1A1 or ENSG00000242366 or UGT1A10

211. (No1)
   1.9399e-07 prot_Q9BY64 [extracellular] + pmet_HMR_7987 [endoplasmic reticulum] → 5alpha-dihydrotestosterone-glucuronide [endoplasmic reticulum] + UDP [endoplasmic reticulum]
   Genes: UGT2B28

212. (No2)
   1.9399e-07 prot_P06133 [extracellular] + pmet_HMR_7987 [endoplasmic reticulum] → 5alpha-dihydrotestosterone-glucuronide [endoplasmic reticulum] + UDP [endoplasmic reticulum]
   Genes: UGT2B4

213. (No3)
   1.9399e-07 prot_P22309 [extracellular] + pmet_HMR_7987 [endoplasmic reticulum] → 5alpha-dihydrotestosterone-glucuronide [endoplasmic reticulum] + UDP [endoplasmic reticulum]
   Genes: UGT1A1

214. (No4)
   1.9399e-07 prot_Q9HAW9 [extracellular] + pmet_HMR_7987 [endoplasmic reticulum] → 5alpha-dihydrotestosterone-glucuronide [endoplasmic reticulum] + UDP [endoplasmic reticulum]
   Genes: ENSG00000242366

215. (No5)
   1.9399e-07 prot_Q9HAW8 [extracellular] + pmet_HMR_7987 [endoplasmic reticulum] → 5alpha-dihydrotestosterone-glucuronide [endoplasmic reticulum] + UDP [endoplasmic reticulum]
   Genes: UGT1A10

216. Estrogen Sulfotransferase (arm)
   estrone + PAPS → pmet_ESTSULT  (cytosol)
   Genes: SULT1E1 or SULT1A1 or SULT1A3

217. Estrogen Sulfotransferase (No1)
   0.00053419 prot_P49888 [extracellular] + pmet_ESTSULT [cytosol] → estrone 3-sulfate [cytosol] + H+ [cytosol] + PAP [cytosol]
   Genes: SULT1E1

218. Estrogen Sulfotransferase (No2)
   0.0022401 prot_P50225 [extracellular] + pmet_ESTSULT [cytosol] → estrone 3-sulfate [cytosol] + H+ [cytosol] + PAP [cytosol]
   Genes: SULT1A1

219. Estrogen Sulfotransferase (No3)
   0.0022401 prot_P0DMM9 [extracellular] + pmet_ESTSULT [cytosol] → estrone 3-sulfate [cytosol] + H+ [cytosol] + PAP [cytosol]
   Genes: SULT1A3

220. Hydroxylation of Androst-4-Ene-3, 17-Dione (No1)
   4-androstene-3,17-dione [cytosol] + H+ [cytosol] + NADPH [cytosol] + O2 [cytosol] + 2.1786e-05 prot_P10635 [extracellular] → H2O [cytosol] + NADP+ [cytosol] + 19-Hydroxyandrost-4-Ene-3,17-Dione [cytosol]
   Genes: CYP2D6

221. Formation of 21-Hydroxypregnenolone (No1)
   H+ [cytosol] + NADPH [cytosol] + O2 [cytosol] + pregnenolone [cytosol] + 6.9444e-05 prot_P08686 [extracellular] → H2O [cytosol] + NADP+ [cytosol] + 21-Hydroxypregnenolone [cytosol]
   Genes: ENSG00000198457

222. HMR_1924
   cholesterol + STAR → cholesterol-STAR  (cytosol)
   Genes: STARD7 or STARD8 or STARD13 or STAR or STARD9 or STARD4 or STARD5 or STARD6 or STARD10

223. (No1)
   cholesterol-sulfate [cytosol] + H2O [cytosol] + 4.2867e-05 prot_P08842 [extracellular] → cholesterol [cytosol] + H+ [cytosol] + sulfate [cytosol]
   Genes: STS

224. Steroid Sulfotransferase (arm)
   cholesterol + PAPS → pmet_CHSTEROLSULT  (cytosol)
   Genes: SULT2B1 or SULT1A3

225. Steroid Sulfotransferase (No1)
   0.021368 prot_O00204 [extracellular] + pmet_CHSTEROLSULT [cytosol] → cholesterol-sulfate [cytosol] + H+ [cytosol] + PAP [cytosol]
   Genes: SULT2B1

226. Steroid Sulfotransferase (No2)
   0.0022401 prot_P0DMM9 [extracellular] + pmet_CHSTEROLSULT [cytosol] → cholesterol-sulfate [cytosol] + H+ [cytosol] + PAP [cytosol]
   Genes: SULT1A3

227. (arm)
   5alpha-pregnane-3,20-dione + NADP+ → pmet_HMR_2002  (cytosol)
   Genes: SRD5A3 or SRD5A1 or SRD5A2

228. (No1)
   pmet_HMR_2002 [cytosol] + 5.6632e-07 prot_Q9H8P0 [extracellular] → H+ [cytosol] + NADPH [cytosol] + progesterone [cytosol]
   Genes: SRD5A3

229. (No1)
   H+ [cytosol] + NADPH [cytosol] + O2 [cytosol] + progesterone [cytosol] + 9.9206e-05 prot_P08686 [extracellular] → 11-deoxycorticosterone [cytosol] + H2O [cytosol] + NADP+ [cytosol]
   Genes: ENSG00000198457

230. (No1)
   H+ [cytosol] + NADPH [cytosol] + progesterone [cytosol] + 0.00016835 prot_Q04828 [extracellular] → 20alpha-hydroxy-4-pregnen-3-one [cytosol] + NADP+ [cytosol]
   Genes: AKR1C1

231. (reversible) (arm)
   H+ + NADPH + progesterone → pmet_HMR_2002_REV  (cytosol)
   Genes: SRD5A3 or SRD5A1 or SRD5A2

232. (reversible) (No1)
   5.6632e-07 prot_Q9H8P0 [extracellular] + pmet_HMR_2002_REV [cytosol] → 5alpha-pregnane-3,20-dione [cytosol] + NADP+ [cytosol]
   Genes: SRD5A3

233. (No1)
   5alpha-pregnane-3,20-dione [cytosol] + H+ [cytosol] + NADH [cytosol] + 0.00066138 prot_P17516 [extracellular] → allopregnanolone [cytosol] + NAD+ [cytosol]
   Genes: AKR1C4

234. (No1)
   allopregnanolone [cytosol] + H+ [cytosol] + NADH [cytosol] + O2 [cytosol] + 6.9444e-05 prot_P08686 [extracellular] → 21-hydroxyallopregnanolone [cytosol] + H2O [cytosol] + NAD+ [cytosol]
   Genes: ENSG00000198457

235. (reversible) (No1)
   allopregnanolone [cytosol] + NAD+ [cytosol] + 1.5288e-07 prot_P17516 [extracellular] → 5alpha-pregnane-3,20-dione [cytosol] + H+ [cytosol] + NADH [cytosol]
   Genes: AKR1C4

236. (reversible) (arm)
   5alpha-pregnane-3,20-dione + H+ + NADPH → pmet_HMR_2003_REV  (cytosol)
   Genes: AKR1C2 or AKR1C1 or AKR1C3 or AKR1C4

237. (reversible) (No1)
   0.0036075 prot_P52895 [extracellular] + pmet_HMR_2003_REV [cytosol] → 3alpha-hydroxy-5alpha-pregnan-20-one [cytosol] + NADP+ [cytosol]
   Genes: AKR1C2

238. (arm)
   3alpha-hydroxy-5alpha-pregnan-20-one + NADP+ → pmet_HMR_2003  (cytosol)
   Genes: AKR1C2 or AKR1C1 or AKR1C3 or AKR1C4

239. (No1)
   pmet_HMR_2003 [cytosol] + 1.1067e-06 prot_P52895 [extracellular] → 5alpha-pregnane-3,20-dione [cytosol] + H+ [cytosol] + NADPH [cytosol]
   Genes: AKR1C2

240. (No2)
   0.00018275 prot_Q04828 [extracellular] + pmet_HMR_2003 [cytosol] → 5alpha-pregnane-3,20-dione [cytosol] + H+ [cytosol] + NADPH [cytosol]
   Genes: AKR1C1

241. (No3)
   pmet_HMR_2003 [cytosol] + 1.1067e-06 prot_P42330 [extracellular] → 5alpha-pregnane-3,20-dione [cytosol] + H+ [cytosol] + NADPH [cytosol]
   Genes: AKR1C3

242. (No4)
   1.1067e-06 prot_P17516 [extracellular] + pmet_HMR_2003 [cytosol] → 5alpha-pregnane-3,20-dione [cytosol] + H+ [cytosol] + NADPH [cytosol]
   Genes: AKR1C4

243. (reversible) (No2)
   0.00019425 prot_Q04828 [extracellular] + pmet_HMR_2003_REV [cytosol] → 3alpha-hydroxy-5alpha-pregnan-20-one [cytosol] + NADP+ [cytosol]
   Genes: AKR1C1

244. (reversible) (No3)
   0.0036075 prot_P42330 [extracellular] + pmet_HMR_2003_REV [cytosol] → 3alpha-hydroxy-5alpha-pregnan-20-one [cytosol] + NADP+ [cytosol]
   Genes: AKR1C3

245. (reversible) (No4)
   0.0036075 prot_P17516 [extracellular] + pmet_HMR_2003_REV [cytosol] → 3alpha-hydroxy-5alpha-pregnan-20-one [cytosol] + NADP+ [cytosol]
   Genes: AKR1C4

246. (reversible) (No2)
   5.6632e-07 prot_P18405 [extracellular] + pmet_HMR_2002_REV [cytosol] → 5alpha-pregnane-3,20-dione [cytosol] + NADP+ [cytosol]
   Genes: SRD5A1

247. (reversible) (No3)
   5.6632e-07 prot_P31213 [extracellular] + pmet_HMR_2002_REV [cytosol] → 5alpha-pregnane-3,20-dione [cytosol] + NADP+ [cytosol]
   Genes: SRD5A2

248. (No2)
   pmet_HMR_2002 [cytosol] + 5.6632e-07 prot_P18405 [extracellular] → H+ [cytosol] + NADPH [cytosol] + progesterone [cytosol]
   Genes: SRD5A1

249. (No3)
   pmet_HMR_2002 [cytosol] + 5.6632e-07 prot_P31213 [extracellular] → H+ [cytosol] + NADPH [cytosol] + progesterone [cytosol]
   Genes: SRD5A2

250. (No1)
   cortisone [endoplasmic reticulum] + H+ [endoplasmic reticulum] + NADPH [endoplasmic reticulum] + 0.00069444 prot_P28845 [extracellular] → cortisol [endoplasmic reticulum] + NADP+ [endoplasmic reticulum]
   Genes: HSD11B1

251. RE2768R (No1)
   cortisol [endoplasmic reticulum] + H+ [endoplasmic reticulum] + NADPH [endoplasmic reticulum] + 2.1701e-06 prot_P05093 [extracellular] → 11beta-hydroxyandrost-4-ene-3,17-dione [endoplasmic reticulum] + acetaldehyde [endoplasmic reticulum] + H2O [endoplasmic reticulum] + NADP+ [endoplasmic reticulum]
   Genes: CYP17A1

252. (reversible) (No1)
   cortisol [endoplasmic reticulum] + NADP+ [endoplasmic reticulum] + 0.001462 prot_P28845 [extracellular] → cortisone [endoplasmic reticulum] + H+ [endoplasmic reticulum] + NADPH [endoplasmic reticulum]
   Genes: HSD11B1

253. (No1)
   cortisone [endoplasmic reticulum] + H+ [endoplasmic reticulum] + NADH [endoplasmic reticulum] + 5.4466e-07 prot_P80365 [extracellular] → cortisol [endoplasmic reticulum] + NAD+ [endoplasmic reticulum]
   Genes: HSD11B2

254. (reversible) (No1)
   cortisol [endoplasmic reticulum] + NAD+ [endoplasmic reticulum] + 1.5288e-07 prot_P80365 [extracellular] → cortisone [endoplasmic reticulum] + H+ [endoplasmic reticulum] + NADH [endoplasmic reticulum]
   Genes: HSD11B2